Model Exported from COBRA Toolbox (emilpaulitz/PCM): Cysteine and methionine metabolism
Organism: an organism or community that the file does not name
48 reactions and 16 genes.

- Adenosine 5-triphosphate + Aspartate + 69.2518 prot_G00220 → Adenosine 5-diphosphate + Aspartyl-4-phosphate in the chloroplast. ATP:L-aspartate 4-phosphotransferase (EC 2.7.2.4), encoded by ATBur_0_1G37760.
- NADPH + H+, proton + Aspartyl-4-phosphate + 0.44804 prot_standard → NADP+ + Orthophosphate + Aspartate 4-semialdehyde in the chloroplast. L-Aspartate-4-semialdehyde:NADP+ oxidoreductase (phosphorylating) (reversible) (EC 1.2.1.11), no gene assigned.
- NADH + H+, proton + Aspartate 4-semialdehyde + 0.156011 prot_G00220 → Homoserine + NAD+ in the chloroplast. L-Homoserine:NAD+ oxidoreductase (reversible) (EC 1.1.1.3), encoded by ATBur_0_1G37760.
- Adenosine 5-triphosphate + Homoserine + 0.216864 prot_G00435 → Adenosine 5-diphosphate + H+, proton + O-Phosphohomoserine in the chloroplast. H-Ser kinase (EC 2.7.1.39), encoded by ATBur_0_2G17160.
- alpha-Ketoglutarate, 2-Oxoglutarate + H+, proton + Cysteine + 0.0205236 prot_G00480 → Glutamate + Mercaptopyruvate in the chloroplast. L-Cysteine:2-oxoglutarate aminotransferase (EC 2.6.1.1), encoded by ATBur_0_2G21850.
- Glutamate + Mercaptopyruvate + 0.0205236 prot_G00480 → alpha-Ketoglutarate, 2-Oxoglutarate + H+, proton + Cysteine in the chloroplast. L-Cysteine:2-oxoglutarate aminotransferase (reversible) (EC 2.6.1.1), encoded by ATBur_0_2G21850.
- alpha-Ketoglutarate, 2-Oxoglutarate + H+, proton + Cysteine + 0.0206243 prot_G01115 → Glutamate + Mercaptopyruvate in the chloroplast. L-Cysteine:2-oxoglutarate aminotransferase (EC 2.6.1.1), encoded by ATBur_0_4G39080.
- Glutamate + Mercaptopyruvate + 0.0206243 prot_G01115 → alpha-Ketoglutarate, 2-Oxoglutarate + H+, proton + Cysteine in the chloroplast. L-Cysteine:2-oxoglutarate aminotransferase (reversible) (EC 2.6.1.1), encoded by ATBur_0_4G39080.
- alpha-Ketoglutarate, 2-Oxoglutarate + O-Phosphoserine + 0.749197 prot_G00596 → Glutamate + 3-Phosphohydroxypyruvate in the chloroplast. 3-Phosphoserine:2-oxoglutarate aminotransferase (EC 2.6.1.52), encoded by ATBur_0_2G17510.
- Glutamate + 3-Phosphohydroxypyruvate + 0.749197 prot_G00596 → alpha-Ketoglutarate, 2-Oxoglutarate + O-Phosphoserine in the chloroplast. 3-Phosphoserine:2-oxoglutarate aminotransferase (reversible) (EC 2.6.1.52), encoded by ATBur_0_2G17510.
- alpha-Ketoglutarate, 2-Oxoglutarate + O-Phosphoserine + 0.757722 prot_G01031 → Glutamate + 3-Phosphohydroxypyruvate in the chloroplast. 3-Phosphoserine:2-oxoglutarate aminotransferase (EC 2.6.1.52), encoded by ATBur_0_4G42820.
- Glutamate + 3-Phosphohydroxypyruvate + 0.757722 prot_G01031 → alpha-Ketoglutarate, 2-Oxoglutarate + O-Phosphoserine in the chloroplast. 3-Phosphoserine:2-oxoglutarate aminotransferase (reversible) (EC 2.6.1.52), encoded by ATBur_0_4G42820.
- H+, proton + O-Phosphoserine + Hydrosulfide + 0.0581717 prot_G00585 → Orthophosphate + Cysteine in the chloroplast. O-phospho-L-serine:hydrogen-sulfide 2-amino-2-carboxyethyltransferase (EC 2.5.1.47), encoded by ATBur_0_2G42440.
- Cysteine + O-Phosphohomoserine + 0.114183 prot_G00801 → Orthophosphate + Cystathionine in the chloroplast. CTH synthase (EC 2.5.1.48), encoded by ATBur_0_3G10130.
- H2O, water + Cystathionine + 0.44804 prot_standard → Homocysteine + Serine in the chloroplast. L-serine hydro-lyase (adding homocysteine; L-cystathionine-forming) (reversible) (EC 4.2.1.22), no gene assigned. Evidence and GPR from Uniprot or BRENDA
- Homocysteine + Serine + 0.44804 prot_standard → H2O, water + Cystathionine in the chloroplast. L-serine hydro-lyase (adding homocysteine; L-cystathionine-forming) (EC 4.2.1.22), no gene assigned. Evidence and GPR from Uniprot or BRENDA
- H2O, water + Adenosine 5-triphosphate + L-Methionine + 0.44804 prot_standard → Orthophosphate + Diphosphate, Pyrophosphate + S-Adenosylmethionine in the chloroplast. ATP:L-methionine S-adenosyltransferase (EC 2.5.1.6), no gene assigned. Evidence and GPR from Uniprot or BRENDA
- H2O, water + Adenosylhomocysteine + 0.44804 prot_standard → Adenosine + Homocysteine in the chloroplast. S-adenosyl-L-homocysteine hydrolase (EC 3.13.2.1), no gene assigned. Evidence and GPR from Uniprot or BRENDA
- 5-Methyltetrahydropteroyltri-L-glutamate + Homocysteine + 35.1426 prot_G01356 → L-Methionine + Tetrahydropteroyltri-L-glutamate in the chloroplast. 5-Methyltetrahydropteroyltri-L-glutamate:L-homocysteine S-methyltransferase (EC 2.1.1.14), encoded by ATBur_0_5G28500.
- H2O, water + O-Succinyl-L-homoserine + 0.44804 prot_standard → Succinate + 2-Oxobutanoate + Ammonia in the chloroplast. O-succinyl-L-homoserine succinate-lyase (deaminating; 2-oxobutanoate-forming) (EC 2.5.1.48), no gene assigned. Imported from aragem model, gpr from Uniprot
- Succinate + Cystathionine + 0.44804 prot_standard → Cysteine + O-Succinyl-L-homoserine in the chloroplast. O-succinyl-L-homoserine succinate-lyase (adding cysteine) (reversible) (EC 2.5.1.48), no gene assigned. Imported from aragem model, gpr from Uniprot
- Cysteine + 0.44804 prot_standard → D-Cysteine in the chloroplast. cysteine racemase (EC 5.1.1.10), no gene assigned. Evidence and GPR from Uniprot or BRENDA
- H2O, water + D-Cysteine + 0.44804 prot_standard → Pyruvate + H+, proton + Hydrosulfide + Ammonia in the chloroplast. D-cysteine sulfide-lyase (deaminating; pyruvate-forming) (EC 4.4.1.15), no gene assigned. Imported from aragem model, gpr from Uniprot
- H+, proton + O-Succinyl-L-homoserine + Hydrosulfide + 0.44804 prot_standard → Succinate + Homocysteine in the chloroplast. O4-succinyl-L-homoserine:hydrogen sulfide S-(3-amino-3-carboxypropyl)transferase; (EC 2.5.1.48), no gene assigned. Imported from aragem model, gpr from Uniprot
- NADH + H+, proton + 3-Phosphohydroxypyruvate + 0.00622726 prot_G00150 → 3-Phosphoglycerate + NAD+ in the chloroplast. 3-Phospho-D-glycerate:NAD+ 2-oxidoreductase (reversible) (EC 1.1.1.95), encoded by ATBur_0_1G26330.
- 3-Phosphoglycerate + NAD+ + 0.103971 prot_G00150 → NADH + H+, proton + 3-Phosphohydroxypyruvate in the chloroplast. 3-Phospho-D-glycerate:NAD+ 2-oxidoreductase (EC 1.1.1.95), encoded by ATBur_0_1G26330.
- NADH + H+, proton + 3-Phosphohydroxypyruvate + 0.00581336 prot_G00861 → 3-Phosphoglycerate + NAD+ in the chloroplast. 3-Phospho-D-glycerate:NAD+ 2-oxidoreductase (reversible) (EC 1.1.1.95), encoded by ATBur_0_3G28710.
- 3-Phosphoglycerate + NAD+ + 0.0970602 prot_G00861 → NADH + H+, proton + 3-Phosphohydroxypyruvate in the chloroplast. 3-Phospho-D-glycerate:NAD+ 2-oxidoreductase (EC 1.1.1.95), encoded by ATBur_0_3G28710.
- NADH + H+, proton + 3-Phosphohydroxypyruvate + 0.00591697 prot_G00957 → 3-Phosphoglycerate + NAD+ in the chloroplast. 3-Phospho-D-glycerate:NAD+ 2-oxidoreductase (reversible) (EC 1.1.1.95), encoded by ATBur_0_4G41400.
- 3-Phosphoglycerate + NAD+ + 0.0987901 prot_G00957 → NADH + H+, proton + 3-Phosphohydroxypyruvate in the chloroplast. 3-Phospho-D-glycerate:NAD+ 2-oxidoreductase (EC 1.1.1.95), encoded by ATBur_0_4G41400.
- NADH + H+, proton + Aspartate 4-semialdehyde + 0.157261 prot_G01086 → Homoserine + NAD+ in the chloroplast. L-Homoserine:NAD+ oxidoreductase (reversible) (EC 1.1.1.3), encoded by ATBur_0_4G27040.
- Homoserine + NAD+ + 0.156011 prot_G00220 → NADH + H+, proton + Aspartate 4-semialdehyde in the chloroplast. L-Homoserine:NAD+ oxidoreductase (EC 1.1.1.3), encoded by ATBur_0_1G37760.
- NADPH + H+, proton + Aspartate 4-semialdehyde + 0.156011 prot_G00220 → NADP+ + Homoserine in the chloroplast. L-homoserine:NADP+ oxidoreductase (reversible) (EC 1.1.1.3), encoded by ATBur_0_1G37760.
- Homoserine + NAD+ + 0.157261 prot_G01086 → NADH + H+, proton + Aspartate 4-semialdehyde in the chloroplast. L-Homoserine:NAD+ oxidoreductase (EC 1.1.1.3), encoded by ATBur_0_4G27040.
- NADPH + H+, proton + Aspartate 4-semialdehyde + 0.157261 prot_G01086 → NADP+ + Homoserine in the chloroplast. L-homoserine:NADP+ oxidoreductase (reversible) (EC 1.1.1.3), encoded by ATBur_0_4G27040.
- NADP+ + Homoserine + 0.156011 prot_G00220 → NADPH + H+, proton + Aspartate 4-semialdehyde in the chloroplast. L-homoserine:NADP+ oxidoreductase (EC 1.1.1.3), encoded by ATBur_0_1G37760.
- H+, proton + Succinyl-CoA + Homoserine + 0.44804 prot_standard → O-Succinyl-L-homoserine + CoA in the chloroplast. succinyl-CoA:L-homoserine O-succinyltransferase (EC 2.3.1.46), no gene assigned.
- O-Succinyl-L-homoserine + CoA + 0.44804 prot_standard → H+, proton + Succinyl-CoA + Homoserine in the chloroplast. succinyl-CoA:L-homoserine O-succinyltransferase (reversible) (EC 2.3.1.46), no gene assigned.
- NADP+ + Homoserine + 0.157261 prot_G01086 → NADPH + H+, proton + Aspartate 4-semialdehyde in the chloroplast. L-homoserine:NADP+ oxidoreductase (EC 1.1.1.3), encoded by ATBur_0_4G27040.
- NADP+ + Orthophosphate + Aspartate 4-semialdehyde + 0.44804 prot_standard → NADPH + H+, proton + Aspartyl-4-phosphate in the chloroplast. L-Aspartate-4-semialdehyde:NADP+ oxidoreductase (phosphorylating) (EC 1.2.1.11), no gene assigned.
- Cysteine + O-Succinyl-L-homoserine + 0.44804 prot_standard → Succinate + Cystathionine in the chloroplast. O-succinyl-L-homoserine succinate-lyase (adding cysteine) (EC 2.5.1.48), no gene assigned. Imported from aragem model, gpr from Uniprot
- O-Acetyl-L-serine + Hydrosulfide + 0.0413721 prot_G00585 → Acetate + Cysteine in the chloroplast. O3-acetyl-L-serine:hydrogen-sulfide 2-amino-2-carboxyethyltransferase; (EC 2.5.1.47), encoded by ATBur_0_2G42440.
- Serine + 0.44804 prot_standard → H2O, water + Dehydroalanine in the chloroplast. L-serine hydro-lyase (EC 4.3.1.17), no gene assigned. Evidence and GPR from Uniprot or BRENDA
- Thioredoxin + Mercaptopyruvate + 0.44804 prot_standard → Pyruvate + 2 H+, proton + Thioredoxin disulfide + Hydrosulfide in the chloroplast. 3-mercaptopyruvate:sulfide sulfurtransferase (EC 2.8.1.2), no gene assigned. Evidence and GPR from Uniprot or BRENDA
- Adenosine 5-triphosphate + Aspartate + 42.631 prot_G00770 → Adenosine 5-diphosphate + Aspartyl-4-phosphate in the chloroplast. ATP:L-aspartate 4-phosphotransferase (EC 2.7.2.4), encoded by ATBur_0_3G11090.
- Adenosine 5-triphosphate + Aspartate + 69.8065 prot_G01086 → Adenosine 5-diphosphate + Aspartyl-4-phosphate in the chloroplast. ATP:L-aspartate 4-phosphotransferase (EC 2.7.2.4), encoded by ATBur_0_4G27040.
- Adenosine 5-triphosphate + Aspartate + 43.3834 prot_G01472 → Adenosine 5-diphosphate + Aspartyl-4-phosphate in the chloroplast. ATP:L-aspartate 4-phosphotransferase (EC 2.7.2.4), encoded by ATBur_0_5G21210.
- Thiosulfate + O-Acetyl-L-serine + 1.8657 prot_O22682 → Acetate + H+, proton + S-Sulfo-L-cysteine in the chloroplast. O-acetyl-L-serine:thiosulfate 2-amino-2-carboxyethyltransferase (EC 2.5.1.144), encoded by At3g03630. Imported from aragem model, gpr from Uniprot

Genes: ATBur_0_3G10130, ATBur_0_2G17160, ATBur_0_1G37760, ATBur_0_3G11090, ATBur_0_4G27040, ATBur_0_5G21210, ATBur_0_2G21850, ATBur_0_4G39080, ATBur_0_2G42440, ATBur_0_1G26330, ATBur_0_3G28710, ATBur_0_4G41400, At3g03630, ATBur_0_2G17510, ATBur_0_4G42820, ATBur_0_5G28500